Pathway: Biosynthesis of secondary metabolites - Candidatus Kinetoplastidibacterium kentomonadis (part 2 of 2)
KEGG pathway kso01110
Organism: Candidatus Kinetoplastidibacterium kentomonadis (Prokaryotes > Bacteria > Betaproteobacteria > Kinetoplastidibacterium)
Genes are placed on KEGG's reference pathway by orthology. The organism may not use every step.

Further reactions:
- Glyoxylate + L-Glutamate <=> 2-Oxoglutarate + Glycine. Glycine + 2-Oxoglutarate <=> Glyoxylate + L-Glutamate (R00372, EC 2.6.1.-). Catalysed by 2-aminoadipate transaminase: lysN (CKSOR_00659).
- Glycine <=> L-Serine. 5,10-Methylenetetrahydrofolate + Glycine + H2O <=> Tetrahydrofolate + L-Serine (R00945, EC 2.1.2.1). Catalysed by glycine hydroxymethyltransferase: glyA1 (CKSOR_00584).
- Glycine <=> Ammonia. Glycine + Tetrahydrofolate + NAD+ <=> 5,10-Methylenetetrahydrofolate + Ammonia + CO2 + NADH + H+ (R01221, EC 1.4.1.27). Catalysed by dihydrolipoyl dehydrogenase: lpdA (CKSOR_00285), lpd (CKSOR_00424).
- Demethylmenaquinol <=> Menaquinol. Demethylmenaquinol + S-Adenosyl-L-methionine <=> Menaquinol + S-Adenosyl-L-homocysteine (R09736, EC 2.1.1.163). Catalysed by demethylmenaquinone methyltransferase / 2-methoxy-6-polyprenyl-1,4-benzoquinol methylase: ubiE.
- D-Mannose 6-phosphate <=> D-Mannose 1-phosphate (R01818, EC 5.4.2.8). Catalysed by phosphomannomutase / phosphoglucomutase: algC (CKSOR_00093).
- Anthraniloyl-CoA <=> 2-Methylquinolin-4-ol. Anthraniloyl-CoA + 2 Malonyl-CoA <=> 2-Methylquinolin-4-ol + 3 CO2 + 3 CoA (R12049, EC 2.3.1.-). Catalysed by acyl carrier protein: acpP (CKSOR_00444).
- Indoleglycerol phosphate <=> Indole. Indoleglycerol phosphate <=> Indole + D-Glyceraldehyde 3-phosphate (R02340, EC 4.2.1.20). Catalysed by tryptophan synthase alpha chain: trpA; tryptophan synthase beta chain: trpB.
- L-Methionine <=> S-Adenosyl-L-methionine. Orthophosphate + Diphosphate + S-Adenosyl-L-methionine <=> ATP + L-Methionine + H2O (R00177, EC 2.5.1.6). Catalysed by S-adenosylmethionine synthetase: metK (CKSOR_00648).
- (S)-Malate <=> Oxaloacetate. (S)-Malate + NAD+ <=> Oxaloacetate + NADH + H+ (R00342, EC 1.1.1.37). Catalysed by malate dehydrogenase: mdh (CKSOR_00428).
- L-Glutamine <=> Carbamoyl phosphate. 2 ATP + L-Glutamine + HCO3- + H2O <=> 2 ADP + Orthophosphate + L-Glutamate + Carbamoyl phosphate (R00575, EC 6.3.5.5). Catalysed by carbamoyl-phosphate synthase large subunit: carB (CKSOR_00144); carbamoyl-phosphate synthase small subunit: carA (CKSOR_00143).
- Carbamoyl phosphate <=> L-Citrulline. Carbamoyl phosphate + L-Ornithine <=> Orthophosphate + L-Citrulline (R01398, EC 2.1.3.3). Catalysed by ornithine carbamoyltransferase: argF (CKSOR_00337).
- 3-Methyl-2-oxobutanoic acid <=> 2-Dehydropantoate. 5,10-Methylenetetrahydrofolate + 3-Methyl-2-oxobutanoic acid + H2O <=> Tetrahydrofolate + 2-Dehydropantoate (R01226, EC 2.1.2.11). Catalysed by 3-methyl-2-oxobutanoate hydroxymethyltransferase: panB (CKSOR_00661).
- (R)-Pantoate + beta-Alanine <=> Pantothenate. ATP + (R)-Pantoate + beta-Alanine <=> AMP + Diphosphate + Pantothenate (R02473, EC 6.3.2.1). Catalysed by pantoate--beta-alanine ligase: panC (CKSOR_00603).
- dTDP-glucose <=> dTDP-4-oxo-6-deoxy-D-glucose. dTDP-glucose <=> dTDP-4-oxo-6-deoxy-D-glucose + H2O (R06513, EC 4.2.1.46). Catalysed by dTDP-glucose 4,6-dehydratase: rfbB (CKSOR_00154).
- dTDP-4-dehydro-beta-L-rhamnose <=> dTDP-L-rhamnose. dTDP-L-rhamnose + NADP+ <=> dTDP-4-dehydro-beta-L-rhamnose + NADPH + H+ (R02777, EC 1.1.1.133). Catalysed by dTDP-4-dehydrorhamnose reductase: rfbD (CKSOR_00153).
- Prephenate <=> L-Arogenate. Oxaloacetate + L-Arogenate <=> L-Aspartate + Prephenate (R01731, EC 2.6.1.57). Catalysed by aromatic-amino-acid transaminase: tyrB.
- L-Arogenate <=> L-Phenylalanine. L-Arogenate <=> L-Phenylalanine + H2O + CO2 (R00691, EC 4.2.1.51). Catalysed by chorismate mutase / prephenate dehydratase: pheA.
- trans,trans-Farnesyl diphosphate <=> di-trans,poly-cis-Undecaprenyl diphosphate. trans,trans-Farnesyl diphosphate + 8 Isopentenyl diphosphate <=> di-trans,poly-cis-Undecaprenyl diphosphate + 8 Diphosphate (R06447, EC 2.5.1.31). Catalysed by undecaprenyl diphosphate synthase: uppS (CKSOR_00307).
- trans,trans-Farnesyl diphosphate <=> all-trans-Octaprenyl diphosphate. trans,trans-Farnesyl diphosphate + 5 Isopentenyl diphosphate <=> all-trans-Octaprenyl diphosphate + 5 Diphosphate (R09248, EC 2.5.1.90). Catalysed by octaprenyl-diphosphate synthase: ispB (CKSOR_00604).
- Acetyl-CoA <=> Malonyl-CoA. ATP + Acetyl-CoA + HCO3- <=> ADP + Orthophosphate + Malonyl-CoA (R00742, EC 6.4.1.2). Catalysed by acetyl-CoA carboxylase carboxyl transferase subunit alpha: accA (CKSOR_00166); acetyl-CoA carboxylase carboxyl transferase subunit beta: accD (CKSOR_00452).
- Pyruvate <=> Phosphoenolpyruvate. ATP + Pyruvate + H2O <=> AMP + Phosphoenolpyruvate + Orthophosphate (R00199, EC 2.7.9.2). Catalysed by pyruvate, water dikinase: ppsA (CKSOR_00315).
- Pyruvate <=> Acetyl-CoA. Pyruvate + CoA + NAD+ <=> Acetyl-CoA + CO2 + NADH + H+ (R00209, EC 1.2.1.104). Catalysed by pyruvate dehydrogenase E1 component: aceE (CKSOR_00283); dihydrolipoyl dehydrogenase: lpdA, lpd; pyruvate dehydrogenase E2 component (dihydrolipoyllysine-residue acetyltransferase): aceF (CKSOR_00284).
- 4-Coumarate <=> 4-Hydroxystyrene. 4-Coumarate <=> 4-Hydroxystyrene + CO2 (R02952, EC 4.1.1.102). Catalysed by flavin prenyltransferase: bsdB.
- L-Tyrosine <=> 3-(4-Hydroxyphenyl)pyruvate. L-Tyrosine + 2-Oxoglutarate <=> 3-(4-Hydroxyphenyl)pyruvate + L-Glutamate (R00734, EC 2.6.1.57, 2.6.1.9). Catalysed by histidinol-phosphate aminotransferase: hisC; aromatic-amino-acid transaminase: tyrB.
- Dimethylallyl diphosphate <=> tRNA containing 6-isopentenyladenosine. Dimethylallyl diphosphate + tRNA adenine <=> Diphosphate + tRNA containing 6-isopentenyladenosine (R01122, EC 2.5.1.75). Catalysed by tRNA dimethylallyltransferase: miaA (CKSOR_00538).
- Dimethylallyl diphosphate <=> 1-Hydroxy-2-methyl-2-butenyl 4-diphosphate. Dimethylallyl diphosphate + 2 Oxidized ferredoxin + H2O <=> 1-Hydroxy-2-methyl-2-butenyl 4-diphosphate + 2 Reduced ferredoxin + 2 H+ (R08210, EC 1.17.7.4). Catalysed by 4-hydroxy-3-methylbut-2-en-1-yl diphosphate reductase: CKSOR_00750.
- 2-Oxoglutarate <=> Succinyl-CoA. 2-Oxoglutarate + CoA + NAD+ <=> Succinyl-CoA + CO2 + NADH + H+ (R08549, EC 1.2.1.105). Catalysed by 2-oxoglutarate dehydrogenase E1 component: sucA (CKSOR_00426); dihydrolipoyl dehydrogenase: lpdA, lpd; 2-oxoglutarate dehydrogenase E2 component (dihydrolipoamide succinyltransferase): sucB (CKSOR_00425).
- L-Glutamate <=> N-Acetyl-L-glutamate. Acetyl-CoA + L-Glutamate <=> CoA + N-Acetyl-L-glutamate (R00259, EC 2.3.1.1). Catalysed by glutamate N-acetyltransferase / amino-acid N-acetyltransferase: argJ (CKSOR_00069); amino-acid N-acetyltransferase: argA (CKSOR_00191).
- N-Acetyl-L-glutamate <=> N-Acetyl-L-glutamate 5-phosphate. ATP + N-Acetyl-L-glutamate <=> ADP + N-Acetyl-L-glutamate 5-phosphate (R02649, EC 2.7.2.8). Catalysed by acetylglutamate kinase: argB (CKSOR_00630).
- 3-Phospho-D-glycerate <=> 3-Phospho-D-glyceroyl phosphate. ATP + 3-Phospho-D-glycerate <=> ADP + 3-Phospho-D-glyceroyl phosphate (R01512, EC 2.7.2.3). Catalysed by phosphoglycerate kinase: pgk (CKSOR_00129).
- L-Serine <=> Pyruvate. L-Serine <=> Pyruvate + Ammonia (R00220, EC 4.3.1.19). Catalysed by threonine dehydratase: ilvA (CKSOR_00620).
- O-Phospho-L-serine <=> 3-Phosphonooxypyruvate. O-Phospho-L-serine + 2-Oxoglutarate <=> 3-Phosphonooxypyruvate + L-Glutamate (R04173, EC 2.6.1.52). Catalysed by phosphoserine aminotransferase: serC (CKSOR_00414).
- 2-(2'-Methylthio)ethylmalic acid <=> 3-(2'-Methylthio)ethylmalic acid (R08620, EC 4.2.1.170). Catalysed by 3-isopropylmalate/(R)-2-methylmalate dehydratase large subunit: leuC.
- 2-Phospho-D-glycerate <=> Phosphoenolpyruvate. 2-Phospho-D-glycerate <=> Phosphoenolpyruvate + H2O (R00658, EC 4.2.1.11). Catalysed by enolase 1/2/3: eno (CKSOR_00430).
- 2-Phospho-D-glycerate <=> 3-Phospho-D-glycerate (R01518, EC 5.4.2.11). Catalysed by 2,3-bisphosphoglycerate-dependent phosphoglycerate mutase: gpmA (CKSOR_00609).
- Ammonia <=> L-Glutamine. L-Glutamine + H2O <=> L-Glutamate + Ammonia (R00256, EC 6.3.5.5). Catalysed by carbamoyl-phosphate synthase large subunit: carB; carbamoyl-phosphate synthase small subunit: carA.
- CDP-diacylglycerol <=> Phosphatidylserine. CDP-diacylglycerol + L-Serine <=> CMP + Phosphatidylserine (R01800, EC 2.7.8.8). Catalysed by CDP-diacylglycerol---serine O-phosphatidyltransferase: CKSOR_00494.
- Phosphatidylserine <=> Phosphatidylethanolamine. Phosphatidylserine <=> Phosphatidylethanolamine + CO2 (R02055, EC 4.1.1.65). Catalysed by phosphatidylserine decarboxylase: psd (CKSOR_00331).
- Phosphatidate <=> CDP-diacylglycerol. CTP + Phosphatidate <=> Diphosphate + CDP-diacylglycerol (R01799, EC 2.7.7.41). Catalysed by phosphatidate cytidylyltransferase: cdsA (CKSOR_00308).
- ADP <=> ATP. ATP + NDP <=> ADP + Nucleoside triphosphate (R00331, EC 2.7.4.6). Catalysed by nucleoside-diphosphate kinase: ndk (CKSOR_00379).
- N-Acetyl-L-glutamate 5-semialdehyde <=> N-Acetyl-L-glutamate 5-phosphate. N-Acetyl-L-glutamate 5-semialdehyde + Orthophosphate + NADP+ <=> N-Acetyl-L-glutamate 5-phosphate + NADPH + H+ (R03443, EC 1.2.1.38). Catalysed by N-acetyl-gamma-glutamyl-phosphate reductase: argC (CKSOR_00588).
- sn-Glycerol 3-phosphate <=> Glycerone phosphate. sn-Glycerol 3-phosphate + NAD+ <=> Glycerone phosphate + NADH + H+ (R00842, EC 1.1.1.94). Catalysed by glycerol-3-phosphate dehydrogenase (NAD(P)+): gpsA (CKSOR_00611).
- sn-Glycerol 3-phosphate <=> Glycerone phosphate. sn-Glycerol 3-phosphate + NADP+ <=> Glycerone phosphate + NADPH + H+ (R00844, EC 1.1.1.94). Catalysed by glycerol-3-phosphate dehydrogenase (NAD(P)+): gpsA.
- D-Ribulose 5-phosphate <=> D-Xylulose 5-phosphate (R01529, EC 5.1.3.1). Catalysed by ribulose-phosphate 3-epimerase: rpe (CKSOR_00043).
- 2-Polyprenyl-6-methoxyphenol <=> 2-Polyprenyl-6-methoxy-1,4-benzoquinone. 2-Polyprenyl-6-methoxyphenol + Oxygen <=> 2-Polyprenyl-6-methoxy-1,4-benzoquinone + H2O (R08773, EC 1.14.13.-). Catalysed by 2-octaprenyl-6-methoxyphenol hydroxylase: ubiH.
- 2-Polyprenyl-6-methoxy-1,4-benzoquinone <=> 2-Polyprenyl-3-methyl-6-methoxy-1,4-benzoquinone. 2-Polyprenyl-6-methoxy-1,4-benzoquinone + S-Adenosyl-L-methionine <=> 2-Polyprenyl-3-methyl-6-methoxy-1,4-benzoquinone + S-Adenosyl-L-homocysteine (R08774). Catalysed by demethylmenaquinone methyltransferase / 2-methoxy-6-polyprenyl-1,4-benzoquinol methylase: ubiE.
- 2-Polyprenyl-3-methyl-6-methoxy-1,4-benzoquinone <=> 2-Polyprenyl-3-methyl-5-hydroxy-6-methoxy-1,4-benzoquinone. 2-Polyprenyl-3-methyl-6-methoxy-1,4-benzoquinone + Reduced acceptor + Oxygen <=> 2-Polyprenyl-3-methyl-5-hydroxy-6-methoxy-1,4-benzoquinone + Acceptor + H2O (R08775, EC 1.14.13.-). Catalysed by 3-demethoxyubiquinol 3-hydroxylase: coq7.
- D-Fructose 1,6-bisphosphate <=> Glycerone phosphate + D-Glyceraldehyde 3-phosphate (R01068, EC 4.1.2.13). Catalysed by fructose-bisphosphate aldolase, class II: fda (CKSOR_00131).
- D-Glyceraldehyde 3-phosphate <=> Glycerone phosphate (R01015, EC 5.3.1.1). Catalysed by triosephosphate isomerase (TIM): tpiA (CKSOR_00488).
- D-Glyceraldehyde 3-phosphate <=> 3-Phospho-D-glyceroyl phosphate. D-Glyceraldehyde 3-phosphate + Orthophosphate + NAD+ <=> 3-Phospho-D-glyceroyl phosphate + NADH + H+ (R01061, EC 1.2.1.12). Catalysed by glyceraldehyde 3-phosphate dehydrogenase (phosphorylating): epd (CKSOR_00128).
- D-Glyceraldehyde 3-phosphate + D-Fructose 6-phosphate <=> D-Erythrose 4-phosphate + D-Xylulose 5-phosphate. D-Fructose 6-phosphate + D-Glyceraldehyde 3-phosphate <=> D-Erythrose 4-phosphate + D-Xylulose 5-phosphate (R01067, EC 2.2.1.1). Catalysed by transketolase: tktA (CKSOR_00127).
- D-Glyceraldehyde 3-phosphate + Sedoheptulose 7-phosphate <=> D-Xylulose 5-phosphate + D-Ribose 5-phosphate. Sedoheptulose 7-phosphate + D-Glyceraldehyde 3-phosphate <=> D-Ribose 5-phosphate + D-Xylulose 5-phosphate (R01641, EC 2.2.1.1). Catalysed by transketolase: tktA.
- D-Ribose 5-phosphate <=> 5-Phospho-alpha-D-ribose 1-diphosphate. ATP + D-Ribose 5-phosphate <=> AMP + 5-Phospho-alpha-D-ribose 1-diphosphate (R01049, EC 2.7.6.1). Catalysed by ribose-phosphate pyrophosphokinase: prs (CKSOR_00099).
- D-Ribose 5-phosphate <=> D-Ribulose 5-phosphate (R01056, EC 5.3.1.6). Catalysed by ribose 5-phosphate isomerase A: rpiA (CKSOR_00189).
- D-Glyceraldehyde 3-phosphate + Sedoheptulose 7-phosphate <=> D-Erythrose 4-phosphate + D-Fructose 6-phosphate. Sedoheptulose 7-phosphate + D-Glyceraldehyde 3-phosphate <=> D-Erythrose 4-phosphate + D-Fructose 6-phosphate (R08575, EC 2.2.1.2). Catalysed by transaldolase: tal (CKSOR_00142).
- D-Fructose 6-phosphate <=> D-Fructose 1,6-bisphosphate. D-Fructose 1,6-bisphosphate + H2O <=> D-Fructose 6-phosphate + Orthophosphate (R00762, EC 3.1.3.11). Catalysed by fructose-1,6-bisphosphatase I: fbp (CKSOR_00350).
- L-2-Aminoadipate <=> 2-Oxoadipate. L-2-Aminoadipate + 2-Oxoglutarate <=> 2-Oxoadipate + L-Glutamate (R01939, EC 2.6.1.39). Catalysed by 2-aminoadipate transaminase: lysN.
- 2-Oxoadipate <=> Glutaryl-CoA. 2-Oxoadipate + CoA + NAD+ <=> Glutaryl-CoA + CO2 + NADH + H+ (R01933, EC 1.2.1.-). Catalysed by dihydrolipoyl dehydrogenase: lpdA, lpd; 2-oxoglutarate dehydrogenase E2 component (dihydrolipoamide succinyltransferase): sucB.
- Indole <=> L-Tryptophan. L-Serine + Indole <=> L-Tryptophan + H2O (R00674, EC 4.2.1.20). Catalysed by tryptophan synthase alpha chain: trpA; tryptophan synthase beta chain: trpB.
- L-Arginine <=> Agmatine. L-Arginine <=> Agmatine + CO2 (R00566, EC 4.1.1.19). Catalysed by arginine decarboxylase: adiA (CKSOR_00089).
- Prephenate <=> 3-(4-Hydroxyphenyl)pyruvate. Prephenate + NAD+ <=> 3-(4-Hydroxyphenyl)pyruvate + CO2 + NADH + H+ (R01728, EC 1.3.1.12). Catalysed by prephenate dehydrogenase: tyrA (CKSOR_00412).
- D-Glucose 1-phosphate <=> alpha-D-Glucose 6-phosphate (R00959, EC 5.4.2.2). Catalysed by phosphomannomutase / phosphoglucomutase: algC.
- D-Glucose 1-phosphate <=> D-Glucose 6-phosphate (R08639, EC 5.4.2.2). Catalysed by phosphomannomutase / phosphoglucomutase: algC.
- 1D-myo-Inositol 3-phosphate <=> myo-Inositol. 1D-myo-Inositol 3-phosphate + H2O <=> myo-Inositol + Orthophosphate (R01187, EC 3.1.3.25). Catalysed by myo-inositol-1(or 4)-monophosphatase: suhB (CKSOR_00160).
- Succinate <=> Succinyl-CoA. ATP + Succinate + CoA <=> ADP + Orthophosphate + Succinyl-CoA (R00405, EC 6.2.1.5). Catalysed by succinyl-CoA synthetase alpha subunit: sucD (CKSOR_00205); succinyl-CoA synthetase beta subunit: sucC (CKSOR_00204).
- L-Threonine <=> 2-Oxobutanoate. L-Threonine <=> 2-Oxobutanoate + Ammonia (R00996, EC 4.3.1.19). Catalysed by threonine dehydratase: ilvA.
- Fe-coproporphyrin III <=> Coproporphyrin III. Fe-coproporphyrin III + 2 H+ <=> Coproporphyrin III + Fe2+ (R11329, EC 4.99.1.9). Catalysed by protoporphyrin/coproporphyrin ferrochelatase: hemH.
- Aminofructose 6-phosphate <=> Iminoerythrose 4-phosphate. Aminofructose 6-phosphate + D-Ribose 5-phosphate <=> Iminoerythrose 4-phosphate + Sedoheptulose 7-phosphate (R06590, EC 2.2.1.1). Catalysed by transketolase: tktA.
- AMP <=> ADP. ATP + AMP <=> 2 ADP (R00127, EC 2.7.4.3). Catalysed by adenylate kinase: adk (CKSOR_00272).
- IMP <=> 1-(5'-Phosphoribosyl)-5-formamido-4-imidazolecarboxamide. IMP + H2O <=> 1-(5'-Phosphoribosyl)-5-formamido-4-imidazolecarboxamide (R01127, EC 3.5.4.10). Catalysed by phosphoribosylaminoimidazolecarboxamide formyltransferase / IMP cyclohydrolase: purH (CKSOR_00522).
- IMP <=> Xanthosine 5'-phosphate. IMP + NAD+ + H2O <=> Xanthosine 5'-phosphate + NADH + H+ (R01130, EC 1.1.1.205). Catalysed by IMP dehydrogenase: guaB (CKSOR_00328).
- Xanthosine 5'-phosphate <=> Xanthosine. Xanthosine 5'-phosphate + H2O <=> Xanthosine + Orthophosphate (R02719, EC 3.1.3.5). Catalysed by 5'/3'-nucleotidase: surE (CKSOR_00253).
- 5-Phosphoribosylamine <=> 5-Phospho-alpha-D-ribose 1-diphosphate. 5-Phosphoribosylamine + Diphosphate + L-Glutamate <=> L-Glutamine + 5-Phospho-alpha-D-ribose 1-diphosphate + H2O (R01072, EC 2.4.2.14). Catalysed by amidophosphoribosyltransferase: purF (CKSOR_00299).
- Apo-[acyl-carrier protein] <=> Acyl-carrier protein. CoA + Apo-[acyl-carrier protein] <=> Adenosine 3',5'-bisphosphate + Acyl-carrier protein (R01625, EC 2.7.8.7). Catalysed by holo-[acyl-carrier protein] synthase: acpS (CKSOR_00181).
- N-Acetylornithine <=> N-Acetyl-L-glutamate 5-semialdehyde. N-Acetylornithine + 2-Oxoglutarate <=> N-Acetyl-L-glutamate 5-semialdehyde + L-Glutamate (R02283, EC 2.6.1.11). Catalysed by acetylornithine/N-succinyldiaminopimelate aminotransferase: argD (CKSOR_00005).
- 5-Phosphoribosylamine <=> 5'-Phosphoribosylglycinamide. ATP + 5-Phosphoribosylamine + Glycine <=> ADP + Orthophosphate + 5'-Phosphoribosylglycinamide (R04144, EC 6.3.4.13). Catalysed by phosphoribosylamine---glycine ligase: purD (CKSOR_00200).
- 5'-Phosphoribosylglycinamide <=> 5'-Phosphoribosyl-N-formylglycinamide. 10-Formyltetrahydrofolate + 5'-Phosphoribosylglycinamide <=> Tetrahydrofolate + 5'-Phosphoribosyl-N-formylglycinamide (R04325, EC 2.1.2.2). Catalysed by phosphoribosylglycinamide formyltransferase 1: purN (CKSOR_00223).
- 5'-Phosphoribosyl-N-formylglycinamide <=> 2-(Formamido)-N1-(5'-phosphoribosyl)acetamidine. ATP + 5'-Phosphoribosyl-N-formylglycinamide + L-Glutamine + H2O <=> ADP + Orthophosphate + 2-(Formamido)-N1-(5'-phosphoribosyl)acetamidine + L-Glutamate (R04463, EC 6.3.5.3). Catalysed by phosphoribosylformylglycinamidine synthase: purL (CKSOR_00293).
- 2-(Formamido)-N1-(5'-phosphoribosyl)acetamidine <=> Aminoimidazole ribotide. ATP + 2-(Formamido)-N1-(5'-phosphoribosyl)acetamidine <=> ADP + Orthophosphate + Aminoimidazole ribotide (R04208, EC 6.3.3.1). Catalysed by phosphoribosylformylglycinamidine cyclo-ligase: purM (CKSOR_00539).
- Aminoimidazole ribotide <=> 5-Carboxyamino-1-(5-phospho-D-ribosyl)imidazole. ATP + Aminoimidazole ribotide + HCO3- <=> ADP + Orthophosphate + 5-Carboxyamino-1-(5-phospho-D-ribosyl)imidazole (R07404, EC 6.3.4.18). Catalysed by 5-(carboxyamino)imidazole ribonucleotide synthase: purK (CKSOR_00134).
- 5-Carboxyamino-1-(5-phospho-D-ribosyl)imidazole <=> 1-(5-Phospho-D-ribosyl)-5-amino-4-imidazolecarboxylate (R07405, EC 5.4.99.18). Catalysed by 5-(carboxyamino)imidazole ribonucleotide mutase: purE (CKSOR_00133).
- 1-(5-Phospho-D-ribosyl)-5-amino-4-imidazolecarboxylate <=> 1-(5'-Phosphoribosyl)-5-amino-4-(N-succinocarboxamide)-imidazole. ATP + 1-(5-Phospho-D-ribosyl)-5-amino-4-imidazolecarboxylate + L-Aspartate <=> ADP + Orthophosphate + 1-(5'-Phosphoribosyl)-5-amino-4-(N-succinocarboxamide)-imidazole (R04591, EC 6.3.2.6). Catalysed by phosphoribosylaminoimidazole-succinocarboxamide synthase: purC (CKSOR_00132).
- 1-(5'-Phosphoribosyl)-5-amino-4-(N-succinocarboxamide)-imidazole <=> 1-(5'-Phosphoribosyl)-5-amino-4-imidazolecarboxamide. 1-(5'-Phosphoribosyl)-5-amino-4-(N-succinocarboxamide)-imidazole <=> Fumarate + 1-(5'-Phosphoribosyl)-5-amino-4-imidazolecarboxamide (R04559, EC 4.3.2.2). Catalysed by adenylosuccinate lyase: purB (CKSOR_00344).
- 1-(5'-Phosphoribosyl)-5-amino-4-imidazolecarboxamide <=> 1-(5'-Phosphoribosyl)-5-formamido-4-imidazolecarboxamide. 10-Formyltetrahydrofolate + 1-(5'-Phosphoribosyl)-5-amino-4-imidazolecarboxamide <=> Tetrahydrofolate + 1-(5'-Phosphoribosyl)-5-formamido-4-imidazolecarboxamide (R04560, EC 2.1.2.3). Catalysed by phosphoribosylaminoimidazolecarboxamide formyltransferase / IMP cyclohydrolase: purH.
- 2-Octaprenyl-6-methoxy-1,4-benzoquinone <=> 2-Octaprenyl-3-methyl-6-methoxy-1,4-benzoquinone. 2-Octaprenyl-6-methoxy-1,4-benzoquinone + S-Adenosyl-L-methionine <=> 2-Octaprenyl-3-methyl-6-methoxy-1,4-benzoquinone + S-Adenosyl-L-homocysteine (R04990). Catalysed by demethylmenaquinone methyltransferase / 2-methoxy-6-polyprenyl-1,4-benzoquinol methylase: ubiE.
- 2-Octaprenyl-3-methyl-5-hydroxy-6-methoxy-1,4-benzoquinone <=> Ubiquinone-8. 2-Octaprenyl-3-methyl-5-hydroxy-6-methoxy-1,4-benzoquinone + S-Adenosyl-L-methionine <=> Ubiquinone-8 + S-Adenosyl-L-homocysteine (R05614, EC 2.1.1.64). Catalysed by 2-polyprenyl-6-hydroxyphenyl methylase / 3-demethylubiquinone-9 3-methyltransferase: ubiG.
- UDP-glucose <=> D-Glucose 1-phosphate. UTP + D-Glucose 1-phosphate <=> Diphosphate + UDP-glucose (R00289, EC 2.7.7.9). Catalysed by UTP--glucose-1-phosphate uridylyltransferase: gtaB (CKSOR_00519).
- Enzyme N6-(dihydrolipoyl)lysine + NAD+ <=> Enzyme N6-(lipoyl)lysine + NADH + H+ (R07618, EC 1.8.1.4). Catalysed by dihydrolipoyl dehydrogenase: lpdA, lpd.

Modules complete in this genome:
- Shikimate pathway, phosphoenolpyruvate + erythrose-4P => chorismate (M00022)
- Tryptophan biosynthesis, chorismate => tryptophan (M00023)
- Phenylalanine biosynthesis, chorismate => phenylpyruvate => phenylalanine (M00024)
- Leucine biosynthesis, 2-oxoisovalerate => 2-oxoisocaproate (M00432)

Related pathways:
- Glycolysis / Gluconeogenesis; Citrate cycle (TCA cycle); Pentose phosphate pathway; Ubiquinone and other terpenoid-quinone biosynthesis; Arginine biosynthesis; Purine metabolism; Alanine, aspartate and glutamate metabolism; Glycine, serine and threonine metabolism; Monobactam biosynthesis; Cysteine and methionine metabolism; Valine, leucine and isoleucine degradation; Valine, leucine and isoleucine biosynthesis; Lysine biosynthesis; Histidine metabolism; Phenylalanine, tyrosine and tryptophan biosynthesis; Novobiocin biosynthesis; Starch and sucrose metabolism; Streptomycin biosynthesis; Polyketide sugar unit biosynthesis; Glycerophospholipid metabolism; Glyoxylate and dicarboxylate metabolism; Riboflavin metabolism; Pantothenate and CoA biosynthesis; Porphyrin metabolism; Terpenoid backbone biosynthesis; Biosynthesis of various plant secondary metabolites
